Starch and sucrose metabolism in an organism or community that the file does not name
Subsystem of C_saccharolyticum (cdanielmachado/carveme_paper), a genome-scale metabolic model of an organism or community that the file does not name. It holds 5 reactions and 6 genes.
The model file names no subsystems; reactions are grouped by the subsystem or pathway that their identifiers have in BiGG, VMH, KEGG or MetaCyc, so a group may be only a fragment of its pathway.

1. Beta-glucoside kinase
   ATP + H2O + Cellobiose → ADP + D-Glucose 6-phosphate + D-Glucose + H+  (cytosol)
   Genes: ADL06126_1

2. Beta-fructofuranosidase
   H2O + Alpha,alpha'-Trehalose 6-phosphate → D-Fructose + D-Glucose 6-phosphate  (cytosol)
   Genes: ADL05894_1

3. Maltose 6  phosphate glucosidase, EC 3.2.1.122
   H2O + Maltose 6'-phosphate → D-Glucose 6-phosphate + D-Glucose  (cytosol)
   Genes: ADL05894_1

4. Alpha glucosidase, EC 3.2.1.20
   H2O + Maltose → 2 D-Glucose  (cytosol)
   Genes: ADL03491_1 or ADL03571_1 or ADL06396_1

5. Maltose phosphorylase, EC 2.4.1.8
   Maltose + Phosphate → D-Glucose + Beta D Glucose 1 phosphate  (cytosol)
   Genes: ADL02706_1

Genes: ADL06126_1, ADL05894_1, ADL03491_1, ADL03571_1, ADL06396_1, ADL02706_1